One subsystem of Model Exported from COBRA Toolbox (emilpaulitz/PCM), a genome-scale metabolic model of an organism or community that the file does not name: 7 reactions and 9 genes.

reaction | equation | compartment | EC | gene rule | PMID
5-O-(1-Carboxyvinyl)-3-phosphoshikimate phosphate-lyase (chorismate-forming) | 5-Enolpyruvyl-shikimate-3-phosphate -> Orthophosphate + Chorismate | chloroplast | 4.2.3.5 | LOC116252836 | -
Phosphoenolpyruvate:D-erythrose-4-phosphate C-(1-carboxyvinyl)transferase (phosphate hydrolysing, 2-carboxy-2-oxoethyl-forming) | H2O, water + Phosphoenolpyruvate + Erythrose 4-phosphate <-> Orthophosphate + 3-Deoxy-D-arabino-heptulosonate-7-phosphate | chloroplast | 2.5.1.54 | LOC116259462 or LOC116263317 or lcl_NC_045145.1_prot_XP_031493156.1_828 or lcl_NC_045147.1_prot_XP_031498868.1_1449 | -
2-Dehydro-3-deoxy-D-arabino-heptonate 7-phosphate phosphate-lyase (cyclyzing) | 3-Deoxy-D-arabino-heptulosonate-7-phosphate -> Orthophosphate + 3-Dehydroquinate | chloroplast | 4.2.3.4 | LOC116260429 or lcl_NC_045146.1_prot_XP_031494626.1_2394 | -
3-dehydroquinate hydro-lyase | 3-Dehydroquinate <-> H2O, water + 3-Dehydroshikimate | chloroplast | 4.2.1.10 | - | -
shikimate:NADP+ 3-oxidoreductase | NADPH + H+, proton + 3-Dehydroshikimate -> NADP+ + Shikimate | chloroplast | 1.1.1.25, 1.1.1.282 | - | -
SA kinase | Adenosine 5-triphosphate + Shikimate -> Adenosine 5-diphosphate + H+, proton + Shikimate 3-phosphate | chloroplast | 2.7.1.71 | - | -
phosphoenolpyruvate:3-phosphoshikimate 5-O-(1-carboxyvinyl)-transferase | Phosphoenolpyruvate + Shikimate 3-phosphate <-> Orthophosphate + 5-Enolpyruvyl-shikimate-3-phosphate | chloroplast | 2.5.1.19 | LOC116265601 or LOC116266273 | -

Genes: LOC116252836, LOC116259462, LOC116263317, lcl_NC_045145.1_prot_XP_031493156.1_828, lcl_NC_045147.1_prot_XP_031498868.1_1449, LOC116260429, lcl_NC_045146.1_prot_XP_031494626.1_2394, LOC116265601, LOC116266273

Subsystem: Shikimate Pathway